One subsystem of GCA_000742135.1 (dienerlab/2026_strain_course), a genome-scale metabolic model of an organism or community that the file does not name: 7 reactions and 5 genes.

1. alpha-D-Glucose 1-phosphate 1,6-phosphomutase, EC 5.4.2.2
   Glucose-1-phosphate <=> D-glucose-6-phosphate  (cytosol)
   Genes: KN046818_1_1194 or KN046818_1_4101

2. D-Ribose 1,5-phosphomutase, EC 5.4.2.2
   Ribose 1-phosphate <=> ribose-5-phosphate  (cytosol)
   Genes: KN046818_1_1194 or KN046818_1_4101 or KN046818_1_440

3. dTTP:alpha-D-glucose-1-phosphate thymidylyltransferase, EC 2.7.7.24
   Glucose-1-phosphate + TTP <=> PPi + dTDPglucose  (cytosol)
   Genes: KN046818_1_4774

4. dTDPglucose 4,6-hydro-lyase, EC 4.2.1.46
   dTDPglucose => H2O + dTDP-4-oxo-6-deoxy-D-glucose  (cytosol)
   Genes: KN046818_1_4773

5. alpha-D-Hexose 1-phosphate 1,6-phosphomutase, EC 5.4.2.2
   alpha-D-Hexose 1-phosphate <=> alpha-D-Hexose 6-phosphate  (cytosol)
   Genes: KN046818_1_1194 or KN046818_1_4101

6. alpha-D-glucose 1,6-phosphomutase, EC 5.4.2.2
   Glucose-1-phosphate <=> beta-D-Glucose 6-phosphate  (cytosol)
   Genes: KN046818_1_1194 or KN046818_1_4101

7. D-Ribose 1,5-phosphomutase, EC 5.4.2.2
   Ribose 1-phosphate <=> alpha-D-Ribose 5-phosphate  (cytosol)
   Genes: KN046818_1_1194 or KN046818_1_4101 or KN046818_1_440

Genes: KN046818_1_1194, KN046818_1_4101, KN046818_1_440, KN046818_1_4774, KN046818_1_4773

Subsystem: dTDP-L-rhamnose biosynthesis